Taurine and hypotaurine metabolism in Corynebacterium diphtheriae (strain HC03)
Subsystem of Path2Models BMID000000141358, a genome-scale metabolic model of Corynebacterium diphtheriae (strain HC03). It holds 4 reactions and 7 genes.
The model assigns no subsystems; reactions are grouped by the KEGG pathway of their KEGG reaction, so a group may be only a fragment of its pathway. Arrows are two-way because the pipeline did not curate directions.

1. acetyl-CoA:phosphate acetyltransferase (MNXR4502_i), EC 2.3.1.8
   CoA + acetyl phosphate(2-) <=> acetyl-CoA(4-) + phosphate  (intracellular)
   Genes: CDHC03_1936 or MetaCyc_GH8A_1992_MONOMER

2. ATP:acetate phosphotransferase (MNXR390_i), EC 2.7.2.1, 2.7.2.15
   acetyl phosphate(2-) + ADP <=> acetate + ATP  (intracellular)
   Genes: CDHC03_1935 or MetaCyc_GH8A_1991_MONOMER

3. L-glutamate:NAD+ oxidoreductase (deaminating) (MNXR32818_i), EC 1.4.1.2, 1.4.1.3, 1.4.1.4
   H2O + NAD(+) + L-glutamate <=> H(+) + NADH(2-) + NH4(+) + 2-oxoglutarate  (intracellular)
   Genes: CDHC03_1460 or MetaCyc_GH8A_1497_MONOMER

4. L-Alanine:NAD+ oxidoreductase (deaminating) (MNXR621_i), EC 1.4.1.1
   H2O + L-alanine zwitterion + NAD(+) <=> H(+) + NADH(2-) + NH4(+) + pyruvate  (intracellular)
   Genes: CDHC03_2029